GCF_020709275.1 (pascalaldo/bigg_models_data): Anaplerotic Reactions
Organism: an organism or community that the file does not name
3 reactions and 3 genes.
The model file names no subsystems; reactions are grouped by the subsystem or pathway that their identifiers have in BiGG, VMH, KEGG or MetaCyc, so a group may be only a fragment of its pathway.

reaction | equation | compartment | EC | gene rule | PMID
ME1: Malic enzyme (NAD) | L-Malate + Nicotinamide adenine dinucleotide → CO2 + Nicotinamide adenine dinucleotide - reduced + Pyruvate | cytosol | 1.1.1.38, 1.1.1.39 | CLOINNGCF_020709275_19650 | -
ME2: Malic enzyme (NADP) | L-Malate + Nicotinamide adenine dinucleotide phosphate → CO2 + Nicotinamide adenine dinucleotide phosphate - reduced + Pyruvate | cytosol | 1.1.1.40 | CLOINNGCF_020709275_19650 | -
PPA: Inorganic diphosphatase | H2O + Diphosphate → H+ + 2 Phosphate | cytosol | 3.6.1.1 | CLOINNGCF_020709275_16340 or CLOINNGCF_020709275_19830 | -